Achromobacter xylosoxidans PCF1_G1423 (cristalzucsd/Achromobacter_xylosoxidans): Threonine and Lysine Metabolism
Organism: Achromobacter xylosoxidans
18 reactions and 22 genes.
The model file names no subsystems; reactions are grouped by the subsystem or pathway that their identifiers have in BiGG, VMH, KEGG or MetaCyc, so a group may be only a fragment of its pathway.

- N-Succinyl-LL-2,6-diaminoheptanedioate + H2O → LL-2,6-Diaminoheptanedioate + Succinate in the cytoplasm. Succinyl-diaminopimelate desuccinylase (EC 3.5.1.18), encoded by fig|222.448.peg.2124.
- LL-2,6-Diaminoheptanedioate ⇌ Meso-2,6-Diaminoheptanedioate in the cytoplasm. Diaminopimelate epimerase (EC 5.1.1.7), encoded by fig|222.448.peg.4284.
- H+ + Meso-2,6-Diaminoheptanedioate → L-Lysine + CO2 in the cytoplasm. Diaminopimelate decarboxylase (EC 4.1.1.20), encoded by fig|222.448.peg.2228 or fig|222.448.peg.4408.
- H+ + L-Lysine → 1,5-Diaminopentane + CO2 in the cytoplasm. Lysine decarboxylase (EC 4.1.1.18), encoded by fig|222.448.peg.3771.
- L-Lysine ⇌ (3S)-3,6-Diaminohexanoate in the cytoplasm. Lysine 2,3-aminomutase (EC 5.4.3.2), encoded by fig|222.448.peg.833.
- H+ + L-2-Amino-3-oxobutanoate → Aminoacetone + CO2 in the cytoplasm. L-2-amino-3-oxobutanoate decarboxylation (spontaneous) (EC 1.1.1.381), spontaneous (no gene).
- H+ + Aminoacetone + NADH ⇌ NAD+ + 1-Aminopropan-2-ol in the cytoplasm. Aminopropanol dehydrogenase reversible (EC 2.3.1.37, 1.1.1.75), encoded by fig|222.448.peg.2541.
- L-Homoserine + ATP → H+ + ADP + O-Phospho-L-homoserine in the cytoplasm. Homoserine kinase (EC 2.7.1.39), encoded by fig|222.448.peg.123.
- H2O + O-Phospho-L-homoserine → L-Threonine + Phosphate in the cytoplasm. Threonine synthase (EC 4.2.3.1), encoded by fig|222.448.peg.6427.
- L-Threonine → Glycine + Acetaldehyde in the cytoplasm. Threonine aldolase (EC 4.1.2.5, 4.1.2.48), encoded by fig|222.448.peg.4561 or fig|222.448.peg.5017 or fig|222.448.peg.6101.
- L-Aspartate + ATP ⇌ ADP + 4-Phospho-L-aspartate in the cytoplasm. Aspartate kinase (EC 2.7.2.4), encoded by fig|222.448.peg.2701.
- L-Aspartate 4-semialdehyde + Phosphate + NADP+ ⇌ H+ + NADPH + 4-Phospho-L-aspartate in the cytoplasm. Aspartate-semialdehyde dehydrogenase (EC 1.2.1.11), encoded by fig|222.448.peg.158.
- L-Homoserine + NADP+ ⇌ H+ + L-Aspartate 4-semialdehyde + NADPH in the cytoplasm. Homoserine dehydrogenase (NADPH) (EC 1.1.1.3), encoded by fig|222.448.peg.6426 or fig|222.448.peg.3971.
- L-Aspartate 4-semialdehyde + Pyruvate → H+ + 2 H2O + 2,3-Dihydrodipicolinate in the cytoplasm. Dihydrodipicolinate synthase, encoded by fig|222.448.peg.2760.
- H+ + NADPH + 2,3-Dihydrodipicolinate → NADP+ + 2,3,4,5-Tetrahydrodipicolinate in the cytoplasm. Dihydrodipicolinate reductase (NADPH) (EC 1.3.1.26), encoded by fig|222.448.peg.5777.
- H2O + 2,3,4,5-Tetrahydrodipicolinate + Succinyl-CoA → N-Succinyl-2-L-amino-6-oxoheptanedioate + CoA in the cytoplasm. Tetrahydrodipicolinate succinylase (EC 2.3.1.117), encoded by fig|222.448.peg.5020 or fig|222.448.peg.2123.
- 2-Oxoglutarate + N-Succinyl-LL-2,6-diaminoheptanedioate ⇌ L-Glutamate + N-Succinyl-2-L-amino-6-oxoheptanedioate in the cytoplasm. Succinyldiaminopimelate transaminase (EC 2.6.1.17), encoded by fig|222.448.peg.2121.
- L-Allo-threonine → Glycine + Acetaldehyde in the cytoplasm. L-allo-Threonine Aldolase, encoded by fig|222.448.peg.5313 or fig|222.448.peg.6101.